Glycerophospholipid metabolism in an organism or community that the file does not name
Subsystem of ModelinRefCondition_fadh2_c (bgoli/cbmpy-dev), a genome-scale metabolic model of an organism or community that the file does not name. It holds 24 reactions.
The model file names no subsystems; reactions are grouped by the subsystem or pathway that their identifiers have in BiGG, VMH, KEGG or MetaCyc, so a group may be only a fragment of its pathway.

1. glycerol-3-phosphate acyltransferase (C16_1) (G3PAT161), EC 2.3.1.15
   cis-hexadec-9-enoyl-[acyl-carrier protein] (n-C16_1) + Glycerol 3-phosphate -> acyl carrier protein + 1-hexadec-9-enoyl-sn-glycerol 3-phosphate  (cytosol)

2. 1-hexadec-7-enoyl-sn-glycerol 3-phosphate O-acyltransferase (n-C16_1) (AGPAT161), EC 2.3.1.51
   cis-hexadec-9-enoyl-[acyl-carrier protein] (n-C16_1) + 1-hexadec-9-enoyl-sn-glycerol 3-phosphate -> acyl carrier protein + 1,2-dihexadec-9-enoyl-sn-glycerol 3-phosphate  (cytosol)

3. Phosphatidate phosphatase (n-C16_1) (PAPA161)
   H2O + 1,2-dihexadec-9-enoyl-sn-glycerol 3-phosphate -> Phosphate + 1,2-Diacyl-sn-glycerol (dihexadec-9-enoyl, n-C16_1)  (cytosol)

4. CDP-diacylglycerol synthetase (n-C16_1) (DASYN161), EC 2.7.7.41
   H+ + 1,2-dihexadec-9-enoyl-sn-glycerol 3-phosphate + CTP -> Diphosphate + CDP-1,2-dihexadec-9-enoylglycerol  (cytosol)

5. Phosphatidylglycerol synthase (n-C16_1) (PGSA161), EC 2.7.8.5
   CDP-1,2-dihexadec-9-enoylglycerol + Glycerol 3-phosphate -> H+ + CMP + Phosphatidylglycerophosphate (dihexadec-9-enoyl, n-C16_1)  (cytosol)

6. phosphatidylglycerol phosphate phosphatase (n-C16_1) (PGPP161), EC 3.1.3.27
   H2O + Phosphatidylglycerophosphate (dihexadec-9-enoyl, n-C16_1) -> Phosphate + Phosphatidylglycerol (dihexadec-9-enoyl, n-C16_1)  (cytosol)

7. glycerol-3-phosphate acyltransferase (C16_0) (G3PAT160), EC 2.3.1.15
   Palmitoyl-ACP (n-C16_0ACP) + Glycerol 3-phosphate -> acyl carrier protein + 1-hexadecanoyl-sn-glycerol 3-phosphate  (cytosol)

8. 1-hexadecanoyl-sn-glycerol 3-phosphate O-acyltransferase (n-C16_0) (AGPAT160), EC 2.3.1.51
   Palmitoyl-ACP (n-C16_0ACP) + 1-hexadecanoyl-sn-glycerol 3-phosphate -> acyl carrier protein + 1,2-dihexadecanoyl-sn-glycerol 3-phosphate  (cytosol)

9. CDP-diacylglycerol synthetase (n-C16_0) (DASYN160), EC 2.7.7.41
   H+ + 1,2-dihexadecanoyl-sn-glycerol 3-phosphate + CTP -> Diphosphate + CDP-1,2-dihexadecanoylglycerol  (cytosol)

10. Phosphatidylglycerol synthase (n-C16_0) (PGSA160), EC 2.7.8.5
   CDP-1,2-dihexadecanoylglycerol + Glycerol 3-phosphate -> H+ + CMP + Phosphatidylglycerophosphate (dihexadecanoyl, n-C16_0)  (cytosol)

11. phosphatidylglycerol phosphate phosphatase (n-C16_0) (PGPP160), EC 3.1.3.27
   H2O + Phosphatidylglycerophosphate (dihexadecanoyl, n-C16_0) -> Phosphate + Phosphatidylglycerol (dihexadecanoyl, n-C16_0)  (cytosol)

12. Phosphatidate phosphatase (n-C16_0) (PAPA160), EC 3.1.3.4
   H2O + 1,2-dihexadecanoyl-sn-glycerol 3-phosphate -> Phosphate + 1,2-Diacyl-sn-glycerol (dihexadecanoyl, n-C16_0)  (cytosol)

13. glycerol-3-phosphate acyltransferase (C18_1) (G3PAT181), EC 2.3.1.15
   cis-octadec-11-enoyl-[acyl-carrier protein] (n-C18_1) + Glycerol 3-phosphate -> acyl carrier protein + 1-octadec-11-enoyl-sn-glycerol 3-phosphate  (cytosol)

14. 1-octadec-7-enoyl-sn-glycerol 3-phosphate O-acyltransferase (n-C18_1) (AGPAT181), EC 2.3.1.51
   1-octadec-11-enoyl-sn-glycerol 3-phosphate + cis-octadec-11-enoyl-[acyl-carrier protein] (n-C18_1) -> acyl carrier protein + 1,2-dioctadec-11-enoyl-sn-glycerol 3-phosphate  (cytosol)

15. CDP-diacylglycerol synthetase (n-C18_1) (DASYN181), EC 2.7.7.41
   H+ + 1,2-dioctadec-11-enoyl-sn-glycerol 3-phosphate + CTP -> Diphosphate + CDP-1,2-dioctadec-11-enoylglycerol  (cytosol)

16. Phosphatidylglycerol synthase (n-C18_1) (PGSA181), EC 2.7.8.5
   CDP-1,2-dioctadec-11-enoylglycerol + Glycerol 3-phosphate -> H+ + CMP + Phosphatidylglycerophosphate (dioctadec-11-enoyl, n-C18_1)  (cytosol)

17. phosphatidylglycerol phosphate phosphatase (n-C18_1) (PGPP181), EC 3.1.3.27
   H2O + Phosphatidylglycerophosphate (dioctadec-11-enoyl, n-C18_1) -> Phosphate + Phosphatidylglycerol (dioctadec-enoyl, n-C18_1)  (cytosol)

18. Phosphatidate phosphatase (n-C18_1) (PAPA181)
   H2O + 1,2-dioctadec-11-enoyl-sn-glycerol 3-phosphate -> Phosphate + 1,2-Diacyl-sn-glycerol (dioctadec-11-enoyl, n-C18_1)  (cytosol)

19. glycerol-3-phosphate acyltransferase (C18_0) (G3PAT180), EC 2.3.1.15
   Octadecanoyl-ACP (n-C18_0ACP) + Glycerol 3-phosphate -> acyl carrier protein + 1-octadecanoyl-sn-glycerol 3-phosphate  (cytosol)

20. 1-octadecanoyl-sn-glycerol 3-phosphate O-acyltransferase (n-C18_0) (AGPAT180), EC 2.3.1.51
   1-octadecanoyl-sn-glycerol 3-phosphate + Octadecanoyl-ACP (n-C18_0ACP) -> acyl carrier protein + 1,2-dioctadecanoyl-sn-glycerol 3-phosphate  (cytosol)

21. Phosphatidate phosphatase (n-C18_0) (PAPA180)
   H2O + 1,2-dioctadecanoyl-sn-glycerol 3-phosphate -> Phosphate + 1,2-Diacyl-sn-glycerol (dioctadecanoyl, n-C18_0)  (cytosol)

22. CDP-diacylglycerol synthetase (n-C18_0) (DASYN180), EC 2.7.7.41
   H+ + 1,2-dioctadecanoyl-sn-glycerol 3-phosphate + CTP -> Diphosphate + CDP-1,2-dioctadecanoylglycerol  (cytosol)

23. Phosphatidylglycerol synthase (n-C18_0) (PGSA180), EC 2.7.8.5
   CDP-1,2-dioctadecanoylglycerol + Glycerol 3-phosphate -> H+ + CMP + Phosphatidylglycerophosphate (dioctadecanoyl, n-C18_0)  (cytosol)

24. phosphatidylglycerol phosphate phosphatase (n-C18_0) (PGPP180), EC 3.1.3.27
   H2O + Phosphatidylglycerophosphate (dioctadecanoyl, n-C18_0) -> Phosphate + Phosphatidylglycerol (dioctadecanoyl, n-C18_0)  (cytosol)